Organism: Saccharomyces cerevisiae S288C
Source: YMDB

Proteins:
Probable 1-acyl-sn-glycerol-3-phosphate acyltransferase (SLC1, YDL052C, P33333); Glycerol-3-phosphate O-acyltransferase 1 (GPT1, YBL011W, P32784); Glycerol-3-phosphate O-acyltransferase 2 (GPT2, YKR067W, P36148); Lysophospholipid acyltransferase (ALE1, YOR175C, Q08548); CDP-diacylglycerol--glycerol-3-phosphate 3-phosphatidyltransferase (PGS1, YCL004W, P25578); Phosphatidate cytidylyltransferase (CDS1, YBR029C, P38221); Cardiolipin synthase (CRD1, YDL142C, Q07560); Lipase 5 (TGL5, YOR081C, Q12043); Lipase 4 (TGL4, YKR089C, P36165); Phosphatidylglycerophosphatase GEP4, mitochondrial (GEP4, YHR100C, P38812); Taz1p (N1NWI7); Cld1p (N1P9W4); Mitochondrial distribution and morphology protein 35 (MDM35, YKL053C-A, O60200); Mitochondrial distribution and morphology protein 10 (MDM10, YAL010C, P18409); Maintenance of mitochondrial morphology protein 1 (MMM1, YLL006W, P41800); Mitochondrial distribution and morphology protein 34 (MDM34, YGL219C, P53083); Phosphatidate cytidylyltransferase, mitochondrial (TAM41, YGR046W, P53230); Protein UPS1, mitochondrial (UPS1, YLR193C, Q05776); Lysophosphatidic acid:oleoyl-CoA acyltransferase 1 (LOA1, YPR139C, Q06508); Mitochondrial distribution and morphology protein 12 (MDM12, YOL009C, Q92328)

Metabolites:
Coenzyme A; Glycerol 3-phosphate; Pyrophosphate; LPA(16:0/0:0); Cytidine triphosphate; Palmityl-CoA; Dihydroxyacetone phosphate; Cytidine monophosphate; NADPH; NADP; hexadec-2-enoyl-CoA; palmitoyl-CoA; hydron; water; phosphate; PA(16:0/16:1(9Z)); CL(10:0/14:1(9Z)/18:1(11Z)/28:1(11Z)); 1-MLCL(0:0/16:0/16:0/16:0); 2-MLCL(16:0/16:0/16:0/0:0); CDP-DG(10:0/14:1(9Z)); CDP-DG(18:1(11Z)/28:1(11Z)); PA(10:0/14:1(9Z)); PGP(16:0/16:0); PG(16:0/16:0); Glycerone phosphate

Reactions of these enzymes among the pathway's metabolites:
1. PA(10:0/14:1(9Z)) + Hydrogen Ion + Cytidine triphosphate => Pyrophosphate + CDP-DG(10:0/14:1(9Z)); enzyme: Phosphatidate cytidylyltransferase (CDS1), Phosphatidate cytidylyltransferase, mitochondrial (TAM41)
2. CDP-DG(10:0/14:1(9Z)) + Glycerol 3-phosphate => PGP(16:0/16:0) + Hydrogen Ion + Cytidine monophosphate; enzyme: CDP-diacylglycerol--glycerol-3-phosphate 3-phosphatidyltransferase (PGS1)
3. PGP(16:0/16:0) + water => phosphate + PG(16:0/16:0); enzyme: Phosphatidylglycerophosphatase GEP4, mitochondrial (GEP4)
4. PG(16:0/16:0) + CDP-DG(18:1(11Z)/28:1(11Z)) => Cytidine monophosphate + Hydrogen Ion + CL(10:0/14:1(9Z)/18:1(11Z)/28:1(11Z)); enzyme: Cardiolipin synthase (CRD1)
5. CL(10:0/14:1(9Z)/18:1(11Z)/28:1(11Z)) => 1-MLCL(0:0/16:0/16:0/16:0); enzyme: Cld1p (N1P9W4)
6. 2-MLCL(16:0/16:0/16:0/0:0) => CL(10:0/14:1(9Z)/18:1(11Z)/28:1(11Z)); enzyme: Taz1p (N1NWI7)

Pathway: Cardiolipin Biosynthesis CL(10:0/14:1(9Z)/18:1(11Z)/28:1(11Z)) (PW004647)